Murein Recycling in Escherichia coli str. K-12 substr. MG1655
Subsystem of iML1515_plus_SACA (klamt-lab/SACA_calculations), a genome-scale metabolic model of Escherichia coli str. K-12 substr. MG1655. It holds 38 reactions and 26 genes.
The model file names no subsystems; reactions are grouped by the subsystem or pathway that their identifiers have in BiGG, VMH, KEGG or MetaCyc, so a group may be only a fragment of its pathway.

- D-Alanyl-D-alanine + H2O => 2 D-Alanine in the cytosol. D-alanine-D-alanine dipeptidase (EC 3.4.13.22), encoded by ddpX. Rhea ['20662', '20664', '20663', '20661']; KEGG R07651; MetaNetX MNXR95675.
- H2O + Two disacharide linked murein units, pentapeptide crosslinked tetrapeptide (A2pm->D-ala) (middle of chain) => Two linked disacharide pentapeptide and tetrapeptide murein units (uncrosslinked, middle of chain) in the periplasm. Murein D,D-endopeptidase (murein5px4p) (periplasm), encoded by mepM. MetaNetX MNXR101436.
- H2O + Three disacharide linked murein units (tetrapeptide crosslinked tetrapeptide (A2pm->D-ala) & tetrapeptide corsslinked tetrapeptide (A2pm->D-ala)) (middle of chain) => Three disacharide linked murein units (tetrapeptide crosslinked tetrapeptide (A2pm->D-ala), one uncrosslinked tetrapaptide) (middle of chain) in the periplasm. Murein D,D-endopeptidase (murein4px4px4p) (periplasm), encoded by mepM. MetaNetX MNXR143211.
- Three disacharide linked murein units (tetrapeptide crosslinked tetrapeptide (A2pm->D-ala), one uncrosslinked tetrapaptide) (middle of chain) => N-Acetyl-D-glucosamine(anhydrous)N-Acetylmuramyl-tetrapeptide + Two disacharide linked murein units, tetrapeptide corsslinked tetrapeptide (A2pm->D-ala) (middle of chain) in the periplasm. Murein lytic transglycosylase (murein4px4p4p) (periplasm), encoded by mltG. MetaNetX MNXR143248.
- N-Acetyl-D-glucosamine(anhydrous)N-Acetylmuramyl-tetrapeptide [periplasm] + H+ [periplasm] => N-Acetyl-D-glucosamine(anhydrous)N-Acetylmuramyl-tetrapeptide [cytosol] + H+ [cytosol]. GlcNAc-anhMurNAc tetrapeptide transport in via proton symport (periplasm), encoded by ampG. MetaNetX MNXR95549.
- N-Acetyl-D-glucosamine(anhydrous)N-Acetylmuramyl-tetrapeptide + H2O => L-alanine-D-glutamate-meso-2,6-diaminoheptanedioate-D-alanine + N-Acetyl-D-glucosamine(anhydrous)N-Acetylmuramic acid in the cytosol. N-Acetyl-D-glucosamine(anhydrous)N-Acetylmuramyl-tetrapeptide amidase, encoded by ampD. MetaNetX MNXR95546.
- L-alanine-D-glutamate-meso-2,6-diaminoheptanedioate-D-alanine + H2O => L-alanine-D-glutamate-meso-2,6-diaminoheptanedioate + D-Alanine in the cytosol. Tetrapeptide L,D-carboxypeptidase, encoded by ldcA. MetaNetX MNXR95049.
- L-alanine-D-glutamate-meso-2,6-diaminoheptanedioate + H2O => Meso-2,6-Diaminoheptanedioate + L-alanine-D-glutamate in the cytosol. L-alanyl-gamma-D-glutamyl-meso-diaminopimelate hydrolase, encoded by mpaA. MetaNetX MNXR101002.
- L-alanine-D-glutamate <=> L-alanine-L-glutamate in the cytosol. L-alanyl-gamma-glutamate epimerase (EC 5.1.1.20), encoded by ycjG. Rhea ['28394', '28395', '28396', '28397']; KEGG R10938; MetaNetX MNXR95690.
- L-alanine-L-glutamate + H2O => L-Alanine + L-Glutamate in the cytosol. L-alanyl-gamma-L-glutamate peptidase (EC 3.4.13.18), encoded by pepD. Rhea ['29336', '29337', '29335', '29338']; MetaNetX MNXR101011.
- L-alanine-D-glutamate-meso-2,6-diaminoheptanedioate + ATP + UDP-N-acetylmuramate => ADP + H+ + Phosphate + UDP-N-acetylmuramoyl-L-alanyl-D-gamma-glutamyl-meso-2,6-diaminopimelate in the cytosol. UDP-N-acetylmuramate:L-alanyl-gamma-D-glutamyl-meso-diaminopimelate ligase, encoded by mpl. MetaNetX MNXR143440.
- L-alanine-D-glutamate-meso-2,6-diaminoheptanedioate-D-alanine + ATP + UDP-N-acetylmuramate => ADP + H+ + Phosphate + UDP-N-acetylmuramoyl-L-alanyl-D-gamma-glutamyl-meso-2,6-diaminopimelate-D-alanine in the cytosol. UDP-N-acetylmuramate:L-alanyl-gamma-D-glutamyl-meso-diaminopimelate-D-alanine ligase, encoded by mpl. MetaNetX MNXR143441.
- H2O + UDP-N-acetylmuramoyl-L-alanyl-D-gamma-glutamyl-meso-2,6-diaminopimelate-D-alanine => D-Alanine + UDP-N-acetylmuramoyl-L-alanyl-D-gamma-glutamyl-meso-2,6-diaminopimelate in the cytosol. UDP-N-acetylmuramoyl-L-alanyl-D-gamma-glutamyl-meso-2,6-diaminopimelate-D-alanine L,D-carboxypeptidase, encoded by ldcA. MetaNetX MNXR105116.
- N-Acetyl-D-glucosamine(anhydrous)N-Acetylmuramic acid + H2O => N-Acetyl-D-glucosamine + 1,6-anhydrous-N-Acetylmuramate in the cytosol. N-Acetyl-D-glucosamine(anhydrous)N-Acetylmuramyl beta -1,4-N-acetylglucosaminidase, encoded by nagZ. MetaNetX MNXR95550.
- N-Acetyl-D-glucosamine + ATP => N-Acetyl-D-glucosamine 6-phosphate + ADP + H+ in the cytosol. N-acetylglucosamine kinase (EC 2.7.1.59), encoded by nagK. Rhea ['17420', '17418', '17419', '17417']; KEGG R01201; MetaNetX MNXR95249.
- 1,6-anhydrous-N-Acetylmuramate + ATP + H2O => N-acetylmuramate 6-phosphate + ADP + H+ in the cytosol. 1,6-anhydrous-N-Acetylmuramate kinase, encoded by anmK. MetaNetX MNXR95840.
- N-Acetyl-D-glucosamine(anhydrous)N-Acetylmuramyl-tetrapeptide + H2O => D-Alanine + N-Acetyl-D-glucosamine(anhydrous)N-Acetylmuramyl-tripeptide in the cytosol. N-Acetyl-D-glucosamine(anhydrous)N-Acetylmuramyl-tetrapeptide L,D-carboxypeptidase, encoded by ldcA. MetaNetX MNXR95547.
- N-Acetyl-D-glucosamine(anhydrous)N-Acetylmuramyl-tripeptide + H2O => L-alanine-D-glutamate-meso-2,6-diaminoheptanedioate + N-Acetyl-D-glucosamine(anhydrous)N-Acetylmuramic acid in the cytosol. N-Acetyl-D-glucosamine(anhydrous)N-Acetylmuramyl-tripeptide amidase, encoded by ampD. MetaNetX MNXR95543.
- N-Acetyl-D-glucosamine(anhydrous)N-Acetylmuramyl-tripeptide + H2O => N-Acetyl-D-glucosamine + 1,6-anhydrous-N-Acetylmuramyl-tripeptide in the cytosol. N-Acetyl-D-glucosamine(anhydrous)N-Acetylmuramyl-tripeptide beta -1,4-N-acetylglucosaminidase, encoded by nagZ. MetaNetX MNXR95544.
- 1,6-anhydrous-N-Acetylmuramyl-tripeptide + H2O => L-alanine-D-glutamate-meso-2,6-diaminoheptanedioate + 1,6-anhydrous-N-Acetylmuramate in the cytosol. Anhydrous-N-Acetylmuramyl-tripeptide amidase, encoded by ampD. MetaNetX MNXR95792.
- N-Acetyl-D-glucosamine(anhydrous)N-Acetylmuramyl-tetrapeptide + H2O => N-Acetyl-D-glucosamine + 1,6-anhydrous-N-Acetylmuramyl-tetrapeptide in the cytosol. N-Acetyl-D-glucosamine(anhydrous)N-Acetylmuramyl-tetrapeptide beta -1,4-N-acetylglucosaminidase, encoded by nagZ. MetaNetX MNXR95548.
- 1,6-anhydrous-N-Acetylmuramyl-tetrapeptide + H2O => D-Alanine + 1,6-anhydrous-N-Acetylmuramyl-tripeptide in the cytosol. Anhydrous-N-Acetylmuramyl-tetrapeptide L,D-carboxypeptidase, encoded by ldcA. MetaNetX MNXR95794.
- 1,6-anhydrous-N-Acetylmuramyl-tetrapeptide + H2O => L-alanine-D-glutamate-meso-2,6-diaminoheptanedioate-D-alanine + 1,6-anhydrous-N-Acetylmuramate in the cytosol. Anhydrous-N-Acetylmuramyl-tetrapeptide amidase, encoded by ampD. MetaNetX MNXR95793.
- N-Acetyl-D-glucosamine(anhydrous)N-Acetylmuramyl-tetrapeptide + H2O => L-alanine-D-glutamate-meso-2,6-diaminoheptanedioate-D-alanine + N-Acetyl-D-glucosamine(anhydrous)N-Acetylmuramic acid in the periplasm. N-Acetyl-D-glucosamine(anhydrous)N-Acetylmuramyl-tetrapeptide amidase (periplasm), encoded by amiD. MetaNetX MNXR95546.
- L-alanine-D-glutamate-meso-2,6-diaminoheptanedioate-D-alanine [periplasm] + ATP [cytosol] + H2O [cytosol] => L-alanine-D-glutamate-meso-2,6-diaminoheptanedioate-D-alanine [cytosol] + ADP [cytosol] + H+ [cytosol] + Phosphate [cytosol]. Tetrapeptide (LalaDgluMdapDala) transport via ABC system (periplasm), encoded by yejA and yejF and yejB and yejE. MetaNetX MNXR95050.
- L-alanine-D-glutamate-meso-2,6-diaminoheptanedioate-D-alanine + H2O => L-alanine-D-glutamate-meso-2,6-diaminoheptanedioate + D-Alanine in the periplasm. Tetrapeptide L,D-carboxypeptidase (periplasm), encoded by mepS. MetaNetX MNXR95049.
- L-alanine-D-glutamate-meso-2,6-diaminoheptanedioate [periplasm] + ATP [cytosol] + H2O [cytosol] => L-alanine-D-glutamate-meso-2,6-diaminoheptanedioate [cytosol] + ADP [cytosol] + H+ [cytosol] + Phosphate [cytosol]. Tripeptide (LalaDgluMdap) transport via ABC system (periplasm), encoded by oppC and oppF and oppD and oppB and oppA. MetaNetX MNXR94970.
- N-Acetyl-D-glucosamine(anhydrous)N-Acetylmuramic acid [periplasm] + H+ [periplasm] => N-Acetyl-D-glucosamine(anhydrous)N-Acetylmuramic acid [cytosol] + H+ [cytosol]. GlcNAc-anhMurNAc transport in via proton symport (periplasm), encoded by ampG. MetaNetX MNXR95555.
- N-Acetyl-D-glucosamine(anhydrous)N-Acetylmuramyl-tetrapeptide + H2O => D-Alanine + N-Acetyl-D-glucosamine(anhydrous)N-Acetylmuramyl-tripeptide in the periplasm. N-Acetyl-D-glucosamine(anhydrous)N-Acetylmuramyl-tetrapeptide L,D-carboxypeptidase (periplasmic), encoded by mepS. MetaNetX MNXR95547.
- N-Acetyl-D-glucosamine(anhydrous)N-Acetylmuramyl-tripeptide [periplasm] + H+ [periplasm] => N-Acetyl-D-glucosamine(anhydrous)N-Acetylmuramyl-tripeptide [cytosol] + H+ [cytosol]. GlcNAc-anhMurNAc tripeptide transport in via proton symport (periplasm), encoded by ampG. MetaNetX MNXR95545.
- N-Acetyl-D-glucosamine(anhydrous)N-Acetylmuramyl-tripeptide + H2O => L-alanine-D-glutamate-meso-2,6-diaminoheptanedioate + N-Acetyl-D-glucosamine(anhydrous)N-Acetylmuramic acid in the periplasm. N-Acetyl-D-glucosamine(anhydrous)N-Acetylmuramyl-tripeptide amidase (periplasm), encoded by amiD. MetaNetX MNXR95543.
- H2O + Two disacharide linked murein units, tetrapeptide corsslinked tetrapeptide (A2pm->D-ala) (middle of chain) => Two linked disacharide tetrapeptide murein units (uncrosslinked, middle of chain) in the periplasm. Murein D,D-endopeptidase (murein4px4p) (periplasm), encoded by ampH. MetaNetX MNXR143210.
- Two linked disacharide tetrapeptide murein units (uncrosslinked, middle of chain) => 2 N-Acetyl-D-glucosamine(anhydrous)N-Acetylmuramyl-tetrapeptide in the periplasm. Murein lytic transglycosylase (murein4p4p) (periplasm), encoded by mltG. MetaNetX MNXR143245.
- H2O + Two disacharide linked murein units, tripeptide crosslinked tetrapeptide (A2pm->D-ala) (middle of chain) => Two linked disacharide tetrapeptide and tripeptide murein units (uncrosslinked, middle of chain) in the periplasm. Murein D,D-endopeptidase (murein3px4p) (periplasm), encoded by ampH. MetaNetX MNXR101435.
- Two linked disacharide tetrapeptide and tripeptide murein units (uncrosslinked, middle of chain) => N-Acetyl-D-glucosamine(anhydrous)N-Acetylmuramyl-tripeptide + N-Acetyl-D-glucosamine(anhydrous)N-Acetylmuramyl-tetrapeptide in the periplasm. Murein lytic transglycosylase (murein4p3p) (periplasm), encoded by mltG. MetaNetX MNXR143246.
- H2O + Two disacharide linked murein units, tripeptide crosslinked tripeptide (A2pm->A2pm) (middle of chain) => Two linked disacharide tripeptide murein units (uncrosslinked, middle of chain) in the periplasm. Murein L,D-endopeptidase (murein3px3p) (periplasm), encoded by mepA. MetaNetX MNXR143242.
- Two linked disacharide tripeptide murein units (uncrosslinked, middle of chain) => 2 N-Acetyl-D-glucosamine(anhydrous)N-Acetylmuramyl-tripeptide in the periplasm. Murein lytic transglycosylase (murein3p3p) (periplasm), encoded by mltG. MetaNetX MNXR143247.
- H2O + Two disacharide linked murein units, pentapeptide corsslinked tripeptide (A2pm->A2pm) (middle of chain) => Two linked disacharide pentapeptide and tripeptide murein units (uncrosslinked, middle of chain) in the periplasm. Murein L,D-endopeptidase (murein5px3p) (periplasm), encoded by mepA. MetaNetX MNXR143243.